Pyrimidine catabolism in Clostridium botulinum E1 str. 'BoNT E Beluga'
Subsystem of AGORA 1.03 Clostridium botulinum E1 str. 'BoNT E Beluga', a genome-scale metabolic model of Clostridium botulinum E1 str. 'BoNT E Beluga'. It holds 16 reactions and 14 genes.

- dCMP + H2O + H+ ⇌ dUMP + Ammonium in the cytosol. DCMP Deaminase (EC 3.5.4.12), encoded by g.2143.peg.2299.
- dUMP + H2O → Deoxyuridine + phosphate in the cytosol. 5-Nucleotidase (dUMP) (EC 3.1.3.5, 3.1.3.89), encoded by ((g.2143.peg.3172 or g.2143.peg.122)) or ((g.2143.peg.3698)).
- dCTP + 2 H2O → dUMP + Ammonium + Diphosphate in the cytosol. dCTP aminohydrolase (dUMP-forming), encoded by g.2143.peg.3403.
- 5,6-dihydrouracil + H2O → N-carbamoyl-beta-alaninate + H+ in the cytosol. Dihydropyrimidinase (5, 6-Dihydrouracil) (EC 3.5.2.2), encoded by g.2143.peg.3452.
- 5,6-dihydrothymine + H2O → 3-Ureidoisobutyrate + H+ in the cytosol. Dihydropyrimidinase (Dihydrothymine) (EC 3.5.2.2), encoded by g.2143.peg.3452.
- 5,6-dihydrouracil + NADP+ ⇌ H+ + NADPH + uracil in the cytosol. Dihydrouracil Dehydrogenase (NADP) (EC 1.3.1.2), encoded by g.2143.peg.2480 or g.2143.peg.349.
- phosphate + Uridine ⇌ alpha-D-Ribose 1-phosphate + uracil in the cytosol. Pyrimidine-Nucleoside Phosphorylase (Uracil) (EC 2.4.2.2, 2.4.2.3), encoded by ((g.2143.peg.2596)) or ((g.2143.peg.2848 or g.2143.peg.1377)).
- cytosine + alpha-D-Ribose 1-phosphate ⇌ Cytidine + phosphate in the cytosol. pyrimidine nucleoside phosphorylase cytosine, encoded by g.2143.peg.2596.
- Cytidine + H2O + H+ → Ammonium + Uridine in the cytosol. Cytidine Deaminase (EC 3.5.4.5), encoded by ((g.2143.peg.3403)) or ((g.2143.peg.352)).
- 5,6-dihydrothymine + NADP+ ⇌ H+ + NADPH + Thymine in the cytosol. Dihydrothymin Dehydrogenase (NADP) (EC 1.3.1.2), encoded by g.2143.peg.2480 or g.2143.peg.349.
- dUTP + H2O → dUMP + H+ + Diphosphate in the cytosol. DUTP Diphosphatase (EC 3.6.1.-, 3.6.1.23, 3.6.1.9), encoded by ((g.2143.peg.2297)) or ((g.2143.peg.97)).
- H2O + UMP → phosphate + Uridine in the cytosol. 5-Nucleotidase (UMP) (EC 3.1.3.5), encoded by g.2143.peg.3172 or g.2143.peg.122.
- dCMP + H2O → Deoxycytidine + phosphate in the cytosol. 5-Nucleotidase (dCMP) (EC 3.1.3.5, 3.1.3.89), encoded by g.2143.peg.3172 or g.2143.peg.122.
- Deoxycytidine + H2O + H+ → Deoxyuridine + Ammonium in the cytosol. Deoxycytidine Deaminase (EC 3.5.4.5), encoded by ((g.2143.peg.3403)) or ((g.2143.peg.352)).
- CMP + H2O → Cytidine + phosphate in the cytosol. 5-Nucleotidase (CMP) (EC 3.1.3.5, 3.1.3.91), encoded by g.2143.peg.122 or g.2143.peg.3172.
- dTMP + H2O → phosphate + Thymidine in the cytosol. 5-Nucleotidase (dTMP) (EC 3.1.3.35, 3.1.3.5, 3.1.3.89), encoded by g.2143.peg.3172 or g.2143.peg.122.

Genes: g.2143.peg.3403, g.2143.peg.352, g.2143.peg.2299, g.2143.peg.3452, g.2143.peg.2480, g.2143.peg.349, g.2143.peg.2297, g.2143.peg.97, g.2143.peg.3172, g.2143.peg.122, g.2143.peg.3698, g.2143.peg.2596, g.2143.peg.2848, g.2143.peg.1377